Murein Biosynthesis in an organism or community that the file does not name
Subsystem of lane121s003979_bin.1.s (franciscozorrilla/soil_auxo), a genome-scale metabolic model of an organism or community that the file does not name. It holds 12 reactions and 10 genes.
The model file names no subsystems; reactions are grouped by the subsystem or pathway that their identifiers have in BiGG, VMH, KEGG or MetaCyc, so a group may be only a fragment of its pathway.

- H2O + Two linked disacharide pentapeptide and tripeptide murein units (uncrosslinked, middle of chain) -> D-Alanine + Two linked disacharide tetrapeptide and tripeptide murein units (uncrosslinked, middle of chain) in the periplasm. Murein D,D-carboxypeptidase (murein5p3p) (periplasm) (EC 3.4.16.4), encoded by NODE_13_length_150714_cov_132_147500_26 or NODE_34_length_14871_cov_132_839124_14 or NODE_3_length_299480_cov_109_566891_155. MetaNetX MNXR143209.
- H2O + Two linked disacharide tetrapeptide and tripeptide murein units (uncrosslinked, middle of chain) -> D-Alanine + Two linked disacharide tripeptide murein units (uncrosslinked, middle of chain) in the periplasm. Murein L,D-carboxypeptidase (murein4p3p) (periplasm) (EC 3.4.17.13), no gene assigned. MetaNetX MNXR143240.
- 2 Undecaprenyl-diphospho-N-acetylmuramoyl-(N-acetylglucosamine)-L-ala-D-glu-meso-2,6-diaminopimeloyl-D-ala-D-ala [cytosol] -> 2 H+ [cytosol] + Two linked disacharide pentapeptide murein units (uncrosslinked, middle of chain) [periplasm] + 2 Undecaprenyl diphosphate [cytosol]. Murein polymerizing transglycosylase, encoded by NODE_10_length_185256_cov_122_146728_165 or NODE_13_length_150714_cov_132_147500_12 or NODE_1_length_1346747_cov_118_252067_532. MetaNetX MNXR143249.
- Two linked disacharide pentapeptide murein units (uncrosslinked, middle of chain) -> D-Alanine + Two disacharide linked murein units, pentapeptide crosslinked tetrapeptide (A2pm->D-ala) (middle of chain) in the periplasm. Murein crosslinking transpeptidase 1A:(A2pm->D-ala) (periplasm), encoded by NODE_10_length_185256_cov_122_146728_165 or NODE_12_length_155152_cov_92_551920_47 or NODE_14_length_119398_cov_105_879208_99 or NODE_1_length_1346747_cov_118_252067_903 or NODE_6_length_279461_cov_97_474279_228. MetaNetX MNXR101426.
- H2O + Two disacharide linked murein units, pentapeptide crosslinked tetrapeptide (A2pm->D-ala) (middle of chain) -> D-Alanine + Two disacharide linked murein units, tetrapeptide corsslinked tetrapeptide (A2pm->D-ala) (middle of chain) in the periplasm. Murein D,D-carboxypeptidase (murein5px4p) (periplasm) (EC 3.4.16.4), encoded by NODE_13_length_150714_cov_132_147500_26 or NODE_34_length_14871_cov_132_839124_14 or NODE_3_length_299480_cov_109_566891_155. MetaNetX MNXR143206.
- Two linked disacharide pentapeptide murein units (uncrosslinked, middle of chain) -> D-Alanyl-D-alanine + Two disacharide linked murein units, pentapeptide corsslinked tripeptide (A2pm->A2pm) (middle of chain) in the periplasm. Murein crosslinking transpeptidase 1B:(A2pm->A2pm) (periplasm), encoded by NODE_10_length_185256_cov_122_146728_165 or NODE_14_length_119398_cov_105_879208_99. MetaNetX MNXR143204.
- H2O + Two linked disacharide pentapeptide murein units (uncrosslinked, middle of chain) -> D-Alanine + Two linked disacharide pentapeptide and tetrapeptide murein units (uncrosslinked, middle of chain) in the periplasm. Murein D,D-carboxypeptidase (murein5p5p) (periplasm) (EC 3.4.16.4), encoded by NODE_13_length_150714_cov_132_147500_26 or NODE_34_length_14871_cov_132_839124_14 or NODE_3_length_299480_cov_109_566891_155. MetaNetX MNXR101431.
- H2O + Two linked disacharide pentapeptide and tetrapeptide murein units (uncrosslinked, middle of chain) -> D-Alanine + Two linked disacharide tetrapeptide murein units (uncrosslinked, middle of chain) in the periplasm. Murein D,D-carboxypeptidase (murein5p4p) (periplasm) (EC 3.4.16.4), encoded by NODE_13_length_150714_cov_132_147500_26 or NODE_34_length_14871_cov_132_839124_14 or NODE_3_length_299480_cov_109_566891_155. MetaNetX MNXR143208.
- H2O + Two linked disacharide tetrapeptide murein units (uncrosslinked, middle of chain) -> D-Alanine + Two linked disacharide tetrapeptide and tripeptide murein units (uncrosslinked, middle of chain) in the periplasm. Murein L,D-carboxypeptidase (murein4p4p) (periplasm) (EC 3.4.17.13), no gene assigned. MetaNetX MNXR143238.
- Two linked disacharide pentapeptide murein units (uncrosslinked, middle of chain) [periplasm] + Undecaprenyl-diphospho-N-acetylmuramoyl-(N-acetylglucosamine)-L-ala-D-glu-meso-2,6-diaminopimeloyl-D-ala-D-ala [cytosol] -> H+ [cytosol] + Three linked disacharide pentapeptide murein units (uncrosslinked, middle of chain) [periplasm] + Undecaprenyl diphosphate [cytosol]. Murein polymerizing transglycosylase 2 (three linked units), encoded by NODE_10_length_185256_cov_122_146728_165. MetaNetX MNXR143250.
- Three linked disacharide pentapeptide murein units (uncrosslinked, middle of chain) -> 2 D-Alanine + Three disacharide linked murein units (pentapeptide crosslinked tetrapeptide (A2pm->D-ala) tetrapeptide corsslinked tetrapeptide (A2pm->D-ala)) (middle of chain) in the periplasm. Murein crosslinking transpeptidase 1A:(A2pm->D-ala) (periplasm), encoded by NODE_10_length_185256_cov_122_146728_165 or NODE_12_length_155152_cov_92_551920_47 or NODE_14_length_119398_cov_105_879208_99 or NODE_1_length_1346747_cov_118_252067_903 or NODE_6_length_279461_cov_97_474279_228. MetaNetX MNXR143205.
- H2O + Three disacharide linked murein units (pentapeptide crosslinked tetrapeptide (A2pm->D-ala) tetrapeptide corsslinked tetrapeptide (A2pm->D-ala)) (middle of chain) -> D-Alanine + Three disacharide linked murein units (tetrapeptide crosslinked tetrapeptide (A2pm->D-ala) & tetrapeptide corsslinked tetrapeptide (A2pm->D-ala)) (middle of chain) in the periplasm. Murein D,D-carboxypeptidase (murein5px4px4p) (periplasm) (EC 3.4.16.4), encoded by NODE_13_length_150714_cov_132_147500_26 or NODE_34_length_14871_cov_132_839124_14 or NODE_3_length_299480_cov_109_566891_155. MetaNetX MNXR143207.